AGORA 1.03 Lactococcus lactis subsp. lactis Il1403: Aminosugar metabolism
Organism: Lactococcus lactis subsp. lactis Il1403
13 reactions and 15 genes.

reaction | equation | compartment | EC | gene rule | PMID
Hexosaminidase | N,N-diacetylchitobiose + H2O <=> 2 N-acetyl-D-glucosamine | cytosol | 3.2.1.52 | g.613.peg.242 or g.613.peg.1733 | -
CMP Sialic Acid Synthase | N-acetylneuraminate + CTP => CMP-N-acetyl-beta-neuraminate(2-) + Diphosphate | cytosol | - | g.613.peg.2323 | -
Phosphoacetylglucosamine Mutase | N-acetyl-D-glucosamine 6-phosphate(2-) <=> N-Acetyl-D-glucosamine 1-phosphate | cytosol | 5.4.2.3 | g.613.peg.2418 | -
UDP-N-Acetylglucosamine Diphosphorylase | N-Acetyl-D-glucosamine 1-phosphate + H+ + UTP => Diphosphate + UDP-N-acetyl-alpha-D-glucosamine(2-) | cytosol | 2.7.7.23 | 272623.1.peg.1929 | -
UDP-N-acetylglucosamine 2-epimerase | UDP-N-acetyl-alpha-D-glucosamine(2-) <=> UDP-N-acetyl-D-mannosamine | cytosol | 5.1.3.14 | g.613.peg.990 | -
beta-1,4-N-acetylmannosaminyltransferase | UDP-N-acetyl-D-mannosamine + Undecaprenyl diphospho N-acetyl-glucosamine <=> N-Acetyl-beta-D-mannosaminyl-1,4-N-acetyl-D- glucosaminyldiphosphoundecaprenol + H+ + UDP | cytosol | - | unknown gene | -
UDP-N-acetyl-D-glucosamine 2-epimerase (Hydrolysis) | H2O + UDP-N-acetyl-alpha-D-glucosamine(2-) <=> N-acetyl-D-mannosamine + H+ + UDP | cytosol | 3.2.1.183, 5.1.3.14, 5.1.3.7 | g.613.peg.990 | -
N-Acetyl-D-Mannosamine Kinase | N-acetyl-D-mannosamine + ATP => N-acetyl-D-mannosamine 6-phosphate(2-) + ADP + H+ | cytosol | 2.7.1.60 | g.613.peg.909 | -
N-acetylmannosamine 6-phosphate epimerase | N-acetyl-D-mannosamine 6-phosphate(2-) <=> N-acetyl-D-glucosamine 6-phosphate(2-) | cytosol | 5.1.3.9 | g.613.peg.867 | -
UDP-N-Acetylglucosamine 4-Epimerase | UDP-N-acetyl-alpha-D-glucosamine(2-) <=> UDP-N-acetyl-D-galactosamine(2-) | cytosol | 5.1.3.2, 5.1.3.7 | g.613.peg.1332 or g.613.peg.1675 | -
UDP-N-acetylglucosamine 1-carboxyvinyltransferase (EC 2.5.1.7) | Phosphoenolpyruvate + UDP-N-acetyl-alpha-D-glucosamine(2-) <=> phosphate + UDP-N-acetyl-3-O-(1-carboxyvinyl)-D-glucosamine | cytosol | 2.5.1.7 | g.613.peg.1236 or g.613.peg.1561 | -
Glucosamine-6-Phosphate Deaminase | D-Glucosamine 6-phosphate + H2O => D-Fructose 6-phosphate + Ammonium | cytosol | 3.5.99.6 | g.613.peg.710 or g.613.peg.1292 | -
Glutamine-Fructose-6-Phosphate Transaminase | D-Fructose 6-phosphate + L-glutamine => D-Glucosamine 6-phosphate + L-glutamate(1-) | cytosol | 2.6.1.16 | 272623.1.peg.1029 | -

Genes: g.613.peg.2418, g.613.peg.242, g.613.peg.1733, g.613.peg.867, g.613.peg.909, g.613.peg.2323, g.613.peg.710, g.613.peg.1292, 272623.1.peg.1029, g.613.peg.990, g.613.peg.1332, g.613.peg.1675, g.613.peg.1236, g.613.peg.1561, 272623.1.peg.1929